One subsystem of AGORA2 Clostridium beijerinckii NCIMB 8052, a genome-scale metabolic model of Clostridium beijerinckii NCIMB 8052, version 2.01: 187 reactions and 31 genes (part 1 of 2).

reaction | equation | compartment | EC | gene rule | PMID
1,3-propanediol dehydrogenase, reversible | 3-Hydroxypropanal + H+ + NADH <-> Propane-1,3-diol + NAD+ | cytosol | 1.1.1.202 | g.689.peg.3208 or g.689.peg.3208 | -
14-methyl-hexa-decanoyl-ACP[acyl-carrier-protein] transferase | 14-methyl-hexa-decanoyl-ACP + CoA <-> acyl carrier protein + fa12coa,Anteiso-C17:0 CoA Anteisoheptadecanoyl-CoA | cytosol | 2.3.1.180 | g.689.peg.861 or g.689.peg.1046 or g.689.peg.1355 | -
2-methylbutanoyl-CoA[acyl-carrier-protein] transferase | 2-methylbutanoyl-CoA(4-) + acyl carrier protein <-> 2-methylbutanoyl-ACP,2-methylbutyryl-ACP + CoA | cytosol | 2.3.1.180 | g.689.peg.1355 or g.689.peg.1046 or g.689.peg.861 | -
12-methyl-tetra-decanoyl-ACP[acyl-carrier-protein] transferase | 12-methyl-tetra-decanoyl-ACP + CoA <-> acyl carrier protein + fa4coa,Anteiso-C15:0 CoA Anteisopentadecanoyl-CoA | cytosol | 2.3.1.180 | g.689.peg.861 or g.689.peg.1046 or g.689.peg.1355 | -
2-methylpropionyl-CoA[acyl-carrier-protein] transferase | acyl carrier protein + isobutyryl-CoA(4-) <-> 2-methylpropionyl-ACP,isobutyryl-ACP + CoA | cytosol | 2.3.1.180 | g.689.peg.861 or g.689.peg.1046 or g.689.peg.1355 | -
14-methyl-pentadecanoyl-ACP[acyl-carrier-protein] transferase | 14-methyl-pentadecanoyl-ACP + CoA <-> acyl carrier protein + fa6coa,Iso-C16:0 CoA Isohexadecanoyl-CoA | cytosol | 2.3.1.180 | g.689.peg.861 or g.689.peg.1046 or g.689.peg.1355 | -
15-methyl-hexa-decanoyl-ACP[acyl-carrier-protein] transferase | 15-methyl-hexa-decanoyl-ACP + CoA <-> acyl carrier protein + fa11coa, Iso-C17:0 CoA Isoheptadecanoyl-CoA | cytosol | 2.3.1.180 | g.689.peg.1355 or g.689.peg.1046 or g.689.peg.861 | -
13-methyl-tetra-decanoyl-ACP[acyl-carrier-protein] transferase | 13-methyl-tetra-decanoyl-ACP + CoA <-> acyl carrier protein + fa3coa,Iso-C15:0 CoA Isopentadecanoyl-CoA | cytosol | 2.3.1.180 | g.689.peg.861 or g.689.peg.1355 or g.689.peg.1046 | -
12-methyl-tridecanoyl-ACP[acyl-carrier-protein] transferase | 12-methyl-tridecanoyl-ACP + CoA <-> acyl carrier protein + fa1coa,Iso-C14:0 CoA Isotetradecanoyl-CoA | cytosol | 2.3.1.180 | g.689.peg.1355 or g.689.peg.1046 or g.689.peg.861 | -
3-methylbutanoyl-CoA[acyl-carrier-protein] transferase | acyl carrier protein + Isovaleryl-CoA <-> 3-methylbutanoyl-ACP,isovaleryl-ACP + CoA | cytosol | 2.3.1.180 | g.689.peg.861 or g.689.peg.1355 or g.689.peg.1046 | -
hexadecanoyl-ACP[acyl-carrier-protein] transferase | CoA + Palmitoyl-ACP (n-C16:0ACP) <-> acyl carrier protein + Palmitoyl-CoA (n-C16:0CoA) | cytosol | 2.3.1.180 | g.689.peg.1355 or g.689.peg.1046 or g.689.peg.861 | -
stearyl-ACP[acyl-carrier-protein] transferase | CoA + Octadecanoyl-ACP (n-C18:0ACP) <-> acyl carrier protein + Stearoyl-CoA (n-C18:0CoA) | cytosol | 2.3.1.180 | g.689.peg.861 or g.689.peg.1046 or g.689.peg.1355 | -
tetradecanoyl-ACP[acyl-carrier-protein] transferase | CoA + Myristoyl-ACP (n-C14:0ACP) <-> acyl carrier protein + Tetradecanoyl-CoA (n-C14:0CoA) | cytosol | 2.3.1.180 | g.689.peg.861 or g.689.peg.1355 or g.689.peg.1046 | -
myristoyl-1-acylglycerol-3-phosphate O-acyltransferase | 1-tetradecanoyl-sn-glycerol 3-phosphate + Tetradecanoyl-CoA (n-C14:0CoA) -> CoA + 1,2-ditetradecanoyl-sn-glycerol 3-phosphate | cytosol | 2.3.1.51 | g.689.peg.4043 or g.689.peg.4871 or g.689.peg.882 | -
CDP-diacylglycerol synthetase (n-C14:0) | CTP + H+ + 1,2-ditetradecanoyl-sn-glycerol 3-phosphate -> CDP-1,2-ditetradecanoylglycerol + Diphosphate | cytosol | 2.7.7.41 | g.689.peg.699 | -
Phosphatidylglycerol synthase (n-C14:0) | CDP-1,2-ditetradecanoylglycerol + Glycerol 3-phosphate -> CMP + H+ + Phosphatidylglycerophosphate (ditetradecanoyl, n-C14:0) | cytosol | 2.7.8.5 | g.689.peg.592 or g.689.peg.2381 | -
phosphatidylglycerol phosphate phosphatase (n-C14:0) | H2O + Phosphatidylglycerophosphate (ditetradecanoyl, n-C14:0) -> Phosphatidylglycerol (ditetradecanoyl, n-C14:0) + phosphate | cytosol | 3.1.3.27 | g.689.peg.1261 | -
myristoyl-cardiolipin synthase | 2 Phosphatidylglycerol (ditetradecanoyl, n-C14:0) <-> cardiolipin (tetratetradecanoyl, n-C14:0) + Glycerol | cytosol | 2.7.8.- | g.689.peg.4600 | -
palmitoyl-cardiolipin synthase | 2 Phosphatidylglycerol (dihexadecanoyl, n-C16:0) <-> cardiolipin (tetrahexadecanoyl, n-C16:0) + Glycerol | cytosol | 2.7.8.- | g.689.peg.4600 | -
stearoyl-cardiolipin synthase | 2 Phosphatidylglycerol (dioctadecanoyl, n-C18:0) <-> cardiolipin (tetraoctadecanoyl, n-C18:0) + Glycerol | cytosol | 2.7.8.- | g.689.peg.4600 | -
anteisopentadecanoyl-cardiolipin synthase | 2 Phosphatidylglycerol (12-methyl-tetradecanoyl, anteiso-C15) <-> cardiolipin (12-methyl-tetradecanoyl, anteiso-C15) + Glycerol | cytosol | 2.7.8.- | g.689.peg.4600 | -
anteisoheptadecanoyl-cardiolipin synthase | 2 Phosphatidylglycerol (14-methyl-hexadecanoyl, anteiso-C17) <-> cardiolipin (14-methyl-hexadecanoyl, anteiso-C17) + Glycerol | cytosol | 2.7.8.- | g.689.peg.4600 | -
isotetradecanoyl-cardiolipin synthase | 2 Phosphatidylglycerol (12-methyltridecanoyl, iso-C14) <-> cardiolipin (12-methyl-tridecanoyl, iso-C14) + Glycerol | cytosol | 2.7.8.- | g.689.peg.4600 | -
isopentadecanoyl-cardiolipin synthase | 2 Phosphatidylglycerol (13-methyltetradecanoyl, iso-C15) <-> cardiolipin (13-methyl-tetradecanoyl, iso-C15) + Glycerol | cytosol | 2.7.8.- | g.689.peg.4600 | -
isohexadecanoyl-cardiolipin synthase | 2 Phosphatidylglycerol (14-methylpentadecanoyl, iso-C16) <-> cardiolipin (14-methyl-pentadecanoyl, iso-C16) + Glycerol | cytosol | 2.7.8.- | g.689.peg.4600 | -
isoheptadecanoyl-cardiolipin synthase | 2 Phosphatidylglycerol (15-methyl-hexadecanoyl, iso-C17) <-> cardiolipin (15-methyl-hexadecanoyl, iso-C17) + Glycerol | cytosol | 2.7.8.- | g.689.peg.4600 | -
Glycerol dehydrogenase | Glycerol + NAD+ -> glycerone + H+ + NADH | cytosol | 1.1.1.6 | (g.689.peg.1746 or g.689.peg.2380) or (g.689.peg.1746 or g.689.peg.2380) | -
dihydroxyacetone kinase | ATP + glycerone -> ADP + Dihydroxyacetone phosphate + H+ | cytosol | 2.7.1.29 | g.689.peg.4399 | -
Glycerol-3-Phosphate Dehydrogenase (NAD) | Glycerol 3-phosphate + NAD+ <-> Dihydroxyacetone phosphate + H+ + NADH | cytosol | 1.1.1.94 | (g.689.peg.1203 or g.689.peg.723) or (g.689.peg.1203 or g.689.peg.723) | -
Glycerol Kinase | ATP + Glycerol -> ADP + Glycerol 3-phosphate + H+ | cytosol | 2.7.1.30 | g.689.peg.4166 | -
glycerol-3-phosphate acyltransferase (C12:0) | Dodecanoyl-ACP (n-C12:0ACP) + Glycerol 3-phosphate -> 1-acyl-sn-glycerol 3-phosphate(2-) + acyl carrier protein | cytosol | 2.3.1.15 | g.689.peg.854 and g.689.peg.3809 | -
1-tetradecanoyl-sn-glycerol 3-phosphate O-acyltransferase (n-C12:0) | 1-acyl-sn-glycerol 3-phosphate(2-) + Dodecanoyl-ACP (n-C12:0ACP) -> acyl carrier protein + 1,2-didodecanoyl-sn-glycerol 3-phosphate | cytosol | 2.3.1.51 | g.689.peg.882 or g.689.peg.4043 or g.689.peg.4871 | -
CDP-diacylglycerol synthetase (n-C12:0) | CTP + H+ + 1,2-didodecanoyl-sn-glycerol 3-phosphate -> CDP-1,2-didodecanoylglycerol + Diphosphate | cytosol | 2.7.7.41 | g.689.peg.699 | -
Phosphatidylglycerol synthase (n-C12:0) | CDP-1,2-didodecanoylglycerol + Glycerol 3-phosphate -> CMP + H+ + Phosphatidylglycerophosphate (didodecanoyl, n-C12:0) | cytosol | 2.7.8.5 | g.689.peg.2381 or g.689.peg.592 | -
phosphatidylglycerol phosphate phosphatase (n-C14:0) | H2O + Phosphatidylglycerophosphate (didodecanoyl, n-C12:0) -> Phosphatidylglycerol (didodecanoyl, n-C12:0) + phosphate | cytosol | 3.1.3.27 | g.689.peg.1261 | -
Phosphatidylserine syntase (n-C12:0) | CDP-1,2-didodecanoylglycerol + L-serine -> CMP + H+ + phosphatidylserine (didodecanoyl, n-C12:0) | cytosol | 2.7.8.8 | g.689.peg.4291 | -
Phosphatidylserine decarboxylase (n-C12:0) | H+ + phosphatidylserine (didodecanoyl, n-C12:0) -> CO2 + phosphatidylethanolamine (didodecanoyl, n-C12:0) | cytosol | 4.1.1.65 | g.689.peg.428 | -
Lysophospholipase L1 (2-acylglycerophosphotidate, n-C12:0) | 1-acyl-sn-glycerol 3-phosphate(2-) + H2O -> laurate + Glycerol 3-phosphate + H+ | cytosol | 3.1.1.5 | (g.689.peg.4952 or g.689.peg.846) or (g.689.peg.1156 or g.689.peg.3334) | -
glycerol-3-phosphate acyltransferase (C14:0) | Glycerol 3-phosphate + Myristoyl-ACP (n-C14:0ACP) -> 1-tetradecanoyl-sn-glycerol 3-phosphate + acyl carrier protein | cytosol | 2.3.1.15 | g.689.peg.854 and g.689.peg.3809 | -
1-tetradecanoyl-sn-glycerol 3-phosphate O-acyltransferase (n-C14:0) | 1-tetradecanoyl-sn-glycerol 3-phosphate + Myristoyl-ACP (n-C14:0ACP) -> acyl carrier protein + 1,2-ditetradecanoyl-sn-glycerol 3-phosphate | cytosol | 2.3.1.51 | g.689.peg.882 or g.689.peg.4043 or g.689.peg.4871 | -
Lysophospholipase L1 (2-acylglycerophosphotidate, n-C14:0) | 1-tetradecanoyl-sn-glycerol 3-phosphate + H2O -> Glycerol 3-phosphate + H+ + tetradecanoate (n-C14:0) | cytosol | 3.1.1.5 | (g.689.peg.846 or g.689.peg.4952) or (g.689.peg.1156 or g.689.peg.3334) | -
glycerol-3-phosphate acyltransferase (C14:1) | Glycerol 3-phosphate + cis-tetradec-7-enoyl-[acyl-carrier protein] (n-C14:1) -> 1-tetradec-7-enoyl-sn-glycerol 3-phosphate + acyl carrier protein | cytosol | 2.3.1.15 | g.689.peg.3809 and g.689.peg.854 | -
1-tetradec-7-enoyl-sn-glycerol 3-phosphate O-acyltransferase (n-C14:1) | 1-tetradec-7-enoyl-sn-glycerol 3-phosphate + cis-tetradec-7-enoyl-[acyl-carrier protein] (n-C14:1) -> acyl carrier protein + 1,2-ditetradec-7-enoyl-sn-glycerol 3-phosphate | cytosol | 2.3.1.51 | g.689.peg.4043 or g.689.peg.4871 or g.689.peg.882 | -
CDP-diacylglycerol synthetase (n-C14:1) | CTP + H+ + 1,2-ditetradec-7-enoyl-sn-glycerol 3-phosphate -> CDP-1,2-ditetradec-7-enoylglycerol + Diphosphate | cytosol | 2.7.7.41 | g.689.peg.699 | -
Phosphatidylglycerol synthase (n-C14:1) | CDP-1,2-ditetradec-7-enoylglycerol + Glycerol 3-phosphate -> CMP + H+ + Phosphatidylglycerophosphate (ditetradec-7-enoyl, n-C14:1) | cytosol | 2.7.8.5 | g.689.peg.2381 or g.689.peg.592 | -
phosphatidylglycerol phosphate phosphatase (n-C14:1) | H2O + Phosphatidylglycerophosphate (ditetradec-7-enoyl, n-C14:1) -> Phosphatidylglycerol (ditetradec-7-enoyl, n-C14:1) + phosphate | cytosol | 3.1.3.27 | g.689.peg.1261 | -
Phosphatidylserine syntase (n-C14:1) | CDP-1,2-ditetradec-7-enoylglycerol + L-serine -> CMP + H+ + phosphatidylserine (ditetradec-7-enoyl, n-C14:1) | cytosol | 2.7.8.8 | g.689.peg.4291 | -
Phosphatidylserine decarboxylase (n-C14:1) | H+ + phosphatidylserine (ditetradec-7-enoyl, n-C14:1) -> CO2 + phosphatidylethanolamine (ditetradec-7-enoyl, n-C14:1) | cytosol | 4.1.1.65 | g.689.peg.428 | -
Lysophospholipase L1 (2-acylglycerophosphotidate, n-C14:1) | 1-tetradec-7-enoyl-sn-glycerol 3-phosphate + H2O -> Glycerol 3-phosphate + H+ + tetradecenoate (n-C14:1) | cytosol | 3.1.1.5 | (g.689.peg.4952 or g.689.peg.846) or (g.689.peg.1156 or g.689.peg.3334) | -
glycerol-3-phosphate acyltransferase (C16:0) | Glycerol 3-phosphate + Palmitoyl-ACP (n-C16:0ACP) -> 1-hexadecanoyl-sn-glycerol 3-phosphate + acyl carrier protein | cytosol | 2.3.1.15 | g.689.peg.3809 and g.689.peg.854 | -
palmitoyl-1-acylglycerol-3-phosphate O-acyltransferase | 1-hexadecanoyl-sn-glycerol 3-phosphate + Palmitoyl-CoA (n-C16:0CoA) -> CoA + 1,2-dihexadecanoyl-sn-glycerol 3-phosphate | cytosol | 2.3.1.51 | g.689.peg.4043 or g.689.peg.4871 or g.689.peg.882 | -
CDP-diacylglycerol synthetase (n-C16:0) | CTP + H+ + 1,2-dihexadecanoyl-sn-glycerol 3-phosphate -> CDP-1,2-dihexadecanoylglycerol + Diphosphate | cytosol | 2.7.7.41 | g.689.peg.699 | -
Phosphatidylglycerol synthase (n-C16:0) | CDP-1,2-dihexadecanoylglycerol + Glycerol 3-phosphate -> CMP + H+ + Phosphatidylglycerophosphate (dihexadecanoyl, n-C16:0) | cytosol | 2.7.8.5 | g.689.peg.592 or g.689.peg.2381 | -
phosphatidylglycerol phosphate phosphatase (n-C16:0) | H2O + Phosphatidylglycerophosphate (dihexadecanoyl, n-C16:0) -> Phosphatidylglycerol (dihexadecanoyl, n-C16:0) + phosphate | cytosol | 3.1.3.27 | g.689.peg.1261 | -
Phosphatidylserine syntase (n-C16:0) | CDP-1,2-dihexadecanoylglycerol + L-serine -> CMP + H+ + phosphatidylserine (dihexadecanoyl, n-C16:0) | cytosol | 2.7.8.8 | g.689.peg.4291 | -
Phosphatidylserine decarboxylase (n-C16:0) | H+ + phosphatidylserine (dihexadecanoyl, n-C16:0) -> CO2 + phosphatidylethanolamine (dihexadecanoyl, n-C16:0) | cytosol | 4.1.1.65 | g.689.peg.428 | -
1-hexadecanoyl-sn-glycerol 3-phosphate O-acyltransferase (n-C16:0) | 1-hexadecanoyl-sn-glycerol 3-phosphate + Palmitoyl-ACP (n-C16:0ACP) -> acyl carrier protein + 1,2-dihexadecanoyl-sn-glycerol 3-phosphate | cytosol | 2.3.1.51 | g.689.peg.4871 or g.689.peg.4043 or g.689.peg.882 | -
Lysophospholipase L1 (2-acylglycerophosphotidate, n-C16:0) | 1-hexadecanoyl-sn-glycerol 3-phosphate + H2O -> Glycerol 3-phosphate + H+ + Hexadecanoate (n-C16:0) | cytosol | 3.1.1.5 | (g.689.peg.846 or g.689.peg.4952) or (g.689.peg.3334 or g.689.peg.1156) | -
glycerol-3-phosphate acyltransferase (C16:1) | Glycerol 3-phosphate + cis-hexadec-9-enoyl-[acyl-carrier protein] (n-C16:1) -> 1-hexadec-9-enoyl-sn-glycerol 3-phosphate + acyl carrier protein | cytosol | 2.3.1.15 | g.689.peg.3809 and g.689.peg.854 | -
1-hexadec-7-enoyl-sn-glycerol 3-phosphate O-acyltransferase (n-C16:1) | 1-hexadec-9-enoyl-sn-glycerol 3-phosphate + cis-hexadec-9-enoyl-[acyl-carrier protein] (n-C16:1) -> acyl carrier protein + 1,2-dihexadec-9-enoyl-sn-glycerol 3-phosphate | cytosol | 2.3.1.51 | g.689.peg.882 or g.689.peg.4871 or g.689.peg.4043 | -
CDP-diacylglycerol synthetase (n-C16:1) | CTP + H+ + 1,2-dihexadec-9-enoyl-sn-glycerol 3-phosphate -> CDP-1,2-dihexadec-9-enoylglycerol + Diphosphate | cytosol | 2.7.7.41 | g.689.peg.699 | -
Phosphatidylglycerol synthase (n-C16:1) | CDP-1,2-dihexadec-9-enoylglycerol + Glycerol 3-phosphate -> CMP + H+ + Phosphatidylglycerophosphate (dihexadec-9-enoyl, n-C16:1) | cytosol | 2.7.8.5 | g.689.peg.2381 or g.689.peg.592 | -
phosphatidylglycerol phosphate phosphatase (n-C16:1) | H2O + Phosphatidylglycerophosphate (dihexadec-9-enoyl, n-C16:1) -> Phosphatidylglycerol (dihexadec-9-enoyl, n-C16:1) + phosphate | cytosol | 3.1.3.27 | g.689.peg.1261 | -
Phosphatidylserine syntase (n-C16:1) | CDP-1,2-dihexadec-9-enoylglycerol + L-serine -> CMP + H+ + phosphatidylserine (dihexadec-9-enoyl, n-C16:1) | cytosol | 2.7.8.8 | g.689.peg.4291 | -
Phosphatidylserine decarboxylase (n-C16:1) | H+ + phosphatidylserine (dihexadec-9-enoyl, n-C16:1) -> CO2 + phosphatidylethanolamine (dihexadec-9enoyl, n-C16:1) | cytosol | 4.1.1.65 | g.689.peg.428 | -
Lysophospholipase L1 (2-acylglycerophosphotidate, n-C16:1) | 1-hexadec-9-enoyl-sn-glycerol 3-phosphate + H2O -> Glycerol 3-phosphate + H+ + Hexadecenoate (n-C16:1) | cytosol | 3.1.1.5 | (g.689.peg.4952 or g.689.peg.846) or (g.689.peg.1156 or g.689.peg.3334) | -
glycerol-3-phosphate acyltransferase (C18:0) | Glycerol 3-phosphate + Octadecanoyl-ACP (n-C18:0ACP) -> 1-octadecanoyl-sn-glycerol 3-phosphate + acyl carrier protein | cytosol | 2.3.1.15 | g.689.peg.854 and g.689.peg.3809 | -
stearoyl-1-acylglycerol-3-phosphate O-acyltransferase | 1-octadecanoyl-sn-glycerol 3-phosphate + Stearoyl-CoA (n-C18:0CoA) -> CoA + 1,2-dioctadecanoyl-sn-glycerol 3-phosphate | cytosol | 2.3.1.51 | g.689.peg.4043 or g.689.peg.4871 or g.689.peg.882 | -
CDP-diacylglycerol synthetase (n-C18:0) | CTP + H+ + 1,2-dioctadecanoyl-sn-glycerol 3-phosphate -> CDP-1,2-dioctadecanoylglycerol + Diphosphate | cytosol | 2.7.7.41 | g.689.peg.699 | -
Phosphatidylglycerol synthase (n-C18:0) | CDP-1,2-dioctadecanoylglycerol + Glycerol 3-phosphate -> CMP + H+ + Phosphatidylglycerophosphate (dioctadecanoyl, n-C18:0) | cytosol | 2.7.8.5 | g.689.peg.592 or g.689.peg.2381 | -
phosphatidylglycerol phosphate phosphatase (n-C18:0) | H2O + Phosphatidylglycerophosphate (dioctadecanoyl, n-C18:0) -> Phosphatidylglycerol (dioctadecanoyl, n-C18:0) + phosphate | cytosol | 3.1.3.27 | g.689.peg.1261 | -
Phosphatidylserine syntase (n-C18:0) | CDP-1,2-dioctadecanoylglycerol + L-serine -> CMP + H+ + phosphatidylserine (dioctadecanoyl, n-C18:0) | cytosol | 2.7.8.8 | g.689.peg.4291 | -
Phosphatidylserine decarboxylase (n-C18:0) | H+ + phosphatidylserine (dioctadecanoyl, n-C18:0) -> CO2 + phosphatidylethanolamine (dioctadecanoyl, n-C18:0) | cytosol | 4.1.1.65 | g.689.peg.428 | -
1-octadecanoyl-sn-glycerol 3-phosphate O-acyltransferase (n-C18:0) | 1-octadecanoyl-sn-glycerol 3-phosphate + Octadecanoyl-ACP (n-C18:0ACP) -> acyl carrier protein + 1,2-dioctadecanoyl-sn-glycerol 3-phosphate | cytosol | 2.3.1.51 | g.689.peg.4871 or g.689.peg.4043 or g.689.peg.882 | -
Lysophospholipase L1 (2-acylglycerophosphotidate, n-C18:0) | 1-octadecanoyl-sn-glycerol 3-phosphate + H2O -> Glycerol 3-phosphate + H+ + octadecanoate (n-C18:0) | cytosol | 3.1.1.5 | (g.689.peg.4952 or g.689.peg.846) or (g.689.peg.3334 or g.689.peg.1156) | -
glycerol-3-phosphate acyltransferase (C18:1) | Glycerol 3-phosphate + cis-octadec-11-enoyl-[acyl-carrier protein] (n-C18:1) -> 1-octadec-11-enoyl-sn-glycerol 3-phosphate + acyl carrier protein | cytosol | 2.3.1.15 | g.689.peg.854 and g.689.peg.3809 | -
1-octadec-7-enoyl-sn-glycerol 3-phosphate O-acyltransferase (n-C18:1) | 1-octadec-11-enoyl-sn-glycerol 3-phosphate + cis-octadec-11-enoyl-[acyl-carrier protein] (n-C18:1) -> acyl carrier protein + 1,2-dioctadec-11-enoyl-sn-glycerol 3-phosphate | cytosol | 2.3.1.51 | g.689.peg.882 or g.689.peg.4043 or g.689.peg.4871 | -
CDP-diacylglycerol synthetase (n-C18:1) | CTP + H+ + 1,2-dioctadec-11-enoyl-sn-glycerol 3-phosphate -> CDP-1,2-dioctadec-11-enoylglycerol + Diphosphate | cytosol | 2.7.7.41 | g.689.peg.699 | -
Phosphatidylglycerol synthase (n-C18:1) | CDP-1,2-dioctadec-11-enoylglycerol + Glycerol 3-phosphate -> CMP + H+ + Phosphatidylglycerophosphate (dioctadec-11-enoyl, n-C18:1) | cytosol | 2.7.8.5 | g.689.peg.592 or g.689.peg.2381 | -
phosphatidylglycerol phosphate phosphatase (n-C18:1) | H2O + Phosphatidylglycerophosphate (dioctadec-11-enoyl, n-C18:1) -> Phosphatidylglycerol (dioctadec-11-enoyl, n-C18:1) + phosphate | cytosol | 3.1.3.27 | g.689.peg.1261 | -
Phosphatidylserine syntase (n-C18:1) | CDP-1,2-dioctadec-11-enoylglycerol + L-serine -> CMP + H+ + phosphatidylserine (dioctadec-11-enoyl, n-C18:1) | cytosol | 2.7.8.8 | g.689.peg.4291 | -
Phosphatidylserine decarboxylase (n-C18:1) | H+ + phosphatidylserine (dioctadec-11-enoyl, n-C18:1) -> CO2 + phosphatidylethanolamine (dioctadec-11-enoyl, n-C18:1) | cytosol | 4.1.1.65 | g.689.peg.428 | -
Lysophospholipase L1 (2-acylglycerophosphotidate, n-C18:1) | 1-octadec-11-enoyl-sn-glycerol 3-phosphate + H2O -> Glycerol 3-phosphate + H+ + octadecenoate (n-C18:1) | cytosol | 3.1.1.5 | (g.689.peg.4952 or g.689.peg.846) or (g.689.peg.1156 or g.689.peg.3334) | -
anteisopentadecanoyl-glycerol-3-phosphate O-acyltransferase | fa4coa,Anteiso-C15:0 CoA Anteisopentadecanoyl-CoA + Glycerol 3-phosphate + H+ -> 1-anteisopentadecanoyl-sn-glycerol 3-phosphate (12-methyl-tetradecanoyl, anteiso-C15) + CoA | cytosol | 2.3.1.15 | g.689.peg.854 and g.689.peg.3809 | -
anteisopentadecanoyl-1-acylglycerol-3-phosphate O-acyltransferase | 1-anteisopentadecanoyl-sn-glycerol 3-phosphate (12-methyl-tetradecanoyl, anteiso-C15) + fa4coa,Anteiso-C15:0 CoA Anteisopentadecanoyl-CoA -> CoA + H+ + 1,2-dianteisopentadecanoyl-sn-glycerol 3-phosphate (12-methyl-tetradecanoyl, anteiso-C15) | cytosol | 2.3.1.51 | g.689.peg.882 or g.689.peg.4871 or g.689.peg.4043 | -
anteisopentadecanoyl-phosphatidate cytidylyltransferase | CTP + H+ + 1,2-dianteisopentadecanoyl-sn-glycerol 3-phosphate (12-methyl-tetradecanoyl, anteiso-C15) -> CDP-1,2-dianteisopentadecanoylglycerol (12-methyl-tetradecanoyl, anteiso-C15) + Diphosphate | cytosol | 2.7.7.41 | g.689.peg.699 | -
anteisopentadecanoyl-CDPdiacylglycerolsn-glycerol-3-phosphate 3-phosphatidyltransferase | CDP-1,2-dianteisopentadecanoylglycerol (12-methyl-tetradecanoyl, anteiso-C15) + Glycerol 3-phosphate -> CMP + H+ + Phosphatidylglycerophosphate (12-methyl-tetradecanoyl, anteiso-C15) | cytosol | 2.7.8.5 | g.689.peg.592 or g.689.peg.2381 | -
anteisopentadecanoyl-Phosphatidylglycerophosphate phosphohydrolase | H2O + Phosphatidylglycerophosphate (12-methyl-tetradecanoyl, anteiso-C15) -> Phosphatidylglycerol (12-methyl-tetradecanoyl, anteiso-C15) + phosphate | cytosol | 3.1.3.27 | g.689.peg.1261 | -
anteisopentadecanoyl-CDPdiacylglycerol-serine O-phosphatidyltransferase | CDP-1,2-dianteisopentadecanoylglycerol (12-methyl-tetradecanoyl, anteiso-C15) + L-serine -> CMP + H+ + Phosphatidylserine (12-methyl-tetradecanoyl, anteiso-C15) | cytosol | 2.7.8.8 | g.689.peg.4291 | -
anteisopentadecanoyl-phosphatidylserine decarboxylase | H+ + Phosphatidylserine (12-methyl-tetradecanoyl, anteiso-C15) -> CO2 + Phosphatidylethanolamine (12-methyl-tetradecanoyl, anteiso-C15) | cytosol | 4.1.1.65 | g.689.peg.428 | -
anteisoheptadecanoyl-glycerol-3-phosphate O-acyltransferase | fa12coa,Anteiso-C17:0 CoA Anteisoheptadecanoyl-CoA + Glycerol 3-phosphate -> 1-anteisoheptadecanoyl-sn-glycerol 3-phosphate (14-methyl-hexadecanoyl, anteiso-C17) + CoA | cytosol | 2.3.1.15 | g.689.peg.854 and g.689.peg.3809 | -
anteisoheptadecanoyl-1-acylglycerol-3-phosphate O-acyltransferase | 1-anteisoheptadecanoyl-sn-glycerol 3-phosphate (14-methyl-hexadecanoyl, anteiso-C17) + fa12coa,Anteiso-C17:0 CoA Anteisoheptadecanoyl-CoA -> CoA + 1,2-dianteisoheptadecanoyl-sn-glycerol 3-phosphate (14-methyl-hexadecanoyl, anteiso-C17) | cytosol | 2.3.1.51 | g.689.peg.4871 or g.689.peg.4043 or g.689.peg.882 | -
anteisoheptadecanoyl-phosphatidate cytidylyltransferase | CTP + H+ + 1,2-dianteisoheptadecanoyl-sn-glycerol 3-phosphate (14-methyl-hexadecanoyl, anteiso-C17) -> CDP-1,2-dianteisoheptadecanoylglycerol (14-methyl-hexadecanoyl, anteiso-C17) + Diphosphate | cytosol | 2.7.7.41 | g.689.peg.699 | -
anteisoheptadecanoyl-CDPdiacylglycerolsn-glycerol-3-phosphate 3-phosphatidyltransferase | CDP-1,2-dianteisoheptadecanoylglycerol (14-methyl-hexadecanoyl, anteiso-C17) + Glycerol 3-phosphate -> CMP + H+ + Phosphatidylglycerophosphate (14-methyl-hexadecanoyl, anteiso-C17) | cytosol | 2.7.8.5 | g.689.peg.2381 or g.689.peg.592 | -
anteisoheptadecanoyl-Phosphatidylglycerophosphate phosphohydrolase | H2O + Phosphatidylglycerophosphate (14-methyl-hexadecanoyl, anteiso-C17) -> Phosphatidylglycerol (14-methyl-hexadecanoyl, anteiso-C17) + phosphate | cytosol | 3.1.3.27 | g.689.peg.1261 | -
anteisoheptadecanoyl-CDPdiacylglycerol-serine O-phosphatidyltransferase | CDP-1,2-dianteisoheptadecanoylglycerol (14-methyl-hexadecanoyl, anteiso-C17) + L-serine -> CMP + H+ + Phosphatidylserine (14-methyl-hexadecanoyl, anteiso-C17) | cytosol | 2.7.8.8 | g.689.peg.4291 | -
anteisoheptadecanoyl-phosphatidylserine decarboxylase | H+ + Phosphatidylserine (14-methyl-hexadecanoyl, anteiso-C17) -> CO2 + Phosphatidylethanolamine (14-methyl-hexadecanoyl, anteiso-C17) | cytosol | 4.1.1.65 | g.689.peg.428 | -
anteisoheptadecanoyl-phosphatidic acid phosphatase | H2O + 1,2-dianteisoheptadecanoyl-sn-glycerol 3-phosphate (14-methyl-hexadecanoyl, anteiso-C17) -> 1,2-Dianteisoheptadecanoyl-sn-glycerol + phosphate | cytosol | 3.1.3.4 | - | -

Subsystem: Glycerophospholipid metabolism